Pathway: Biotin metabolism - Rhodopseudomonas palustris CGA009
KEGG pathway rpa00780
Organism: Rhodopseudomonas palustris CGA009 (Prokaryotes > Bacteria > Alphaproteobacteria > Rhodopseudomonas)
Derived from the reference map by orthology, which does not show that the pathway is active here.
Class: Metabolism > Metabolism of cofactors and vitamins

[Biotin biosynthesis, pimeloyl-ACP/CoA => biotin (module M00123, complete in this genome)]
(1) Pimeloyl-[acyl-carrier protein] => 8-Amino-7-oxononanoate. Pimeloyl-[acyl-carrier protein] + L-Alanine <=> 8-Amino-7-oxononanoate + Acyl-carrier protein + CO2 (R10124, EC 2.3.1.47). Catalysed by 8-amino-7-oxononanoate synthase: TX73_015415.
(2) New starting compound: Pimeloyl-CoA => 8-Amino-7-oxononanoate. Pimeloyl-CoA + L-Alanine <=> 8-Amino-7-oxononanoate + CoA + CO2 (R03210, EC 2.3.1.47). Catalysed by 8-amino-7-oxononanoate synthase: TX73_015415.
(3) 8-Amino-7-oxononanoate => 7,8-Diaminononanoate. S-Adenosyl-L-methionine + 8-Amino-7-oxononanoate <=> S-Adenosyl-4-methylthio-2-oxobutanoate + 7,8-Diaminononanoate (R03231, EC 2.6.1.62). Catalysed by adenosylmethionine---8-amino-7-oxononanoate aminotransferase: TX73_015405.
(4) 7,8-Diaminononanoate => Dethiobiotin. ATP + 7,8-Diaminononanoate + CO2 <=> ADP + Orthophosphate + Dethiobiotin (R03182, EC 6.3.3.3). Catalysed by dethiobiotin synthetase: bioD (TX73_015410).
(5) Dethiobiotin => Biotin. Dethiobiotin + Sulfur donor + 2 S-Adenosyl-L-methionine + 2 e- + 2 H+ <=> Biotin + 2 L-Methionine + 2 5'-Deoxyadenosine (R01078, EC 2.8.1.6). Catalysed by biotin synthase: bioB (TX73_010535).

[Pimeloyl-ACP biosynthesis, BioC-BioH pathway, malonyl-ACP => pimeloyl-ACP (module M00572, partly present)]
(1) Malonyl-[acyl-carrier protein] => Malonyl-[acp] methyl ester. Reaction R09543. No gene is listed for this step.
(2) Malonyl-[acp] methyl ester => 3-Ketoglutaryl-[acp] methyl ester. Malonyl-[acp] methyl ester + Malonyl-[acyl-carrier protein] <=> 3-Ketoglutaryl-[acp] methyl ester + CO2 + Acyl-carrier protein (R10115, EC 2.3.1.179, 2.3.1.41). Catalysed by 3-oxoacyl-[acyl-carrier-protein] synthase I: fabB (TX73_002215); 3-oxoacyl-[acyl-carrier-protein] synthase II: TX73_010405, TX73_010410, fabF (TX73_015890).
(3) 3-Ketoglutaryl-[acp] methyl ester => 3-Hydroxyglutaryl-[acp] methyl ester. 3-Ketoglutaryl-[acp] methyl ester + NADPH + H+ <=> 3-Hydroxyglutaryl-[acp] methyl ester + NADP+ (R10116, EC 1.1.1.100). Catalysed by 3-oxoacyl-[acyl-carrier protein] reductase: TX73_004610, TX73_004615, TX73_008650, TX73_011140, fabG (TX73_015900), TX73_017080, TX73_023875, TX73_024180.
(4) 3-Hydroxyglutaryl-[acp] methyl ester => Enoylglutaryl-[acp] methyl ester. 3-Hydroxyglutaryl-[acp] methyl ester <=> Enoylglutaryl-[acp] methyl ester + H2O (R10117, EC 4.2.1.59). Catalysed by 3-hydroxyacyl-[acyl-carrier-protein] dehydratase: TX73_010415, fabZ (TX73_015090).
(5) Enoylglutaryl-[acp] methyl ester => Glutaryl-[acp] methyl ester. Enoylglutaryl-[acp] methyl ester + NADPH + H+ <=> Glutaryl-[acp] methyl ester + NADP+ (R10118, EC 1.3.1.10). Catalysed by enoyl-[acyl-carrier protein] reductase I: fabI (TX73_002220), fabI (TX73_006160), fabI (TX73_023730).
(6) Glutaryl-[acp] methyl ester => 3-Ketopimeloyl-[acp] methyl ester. Glutaryl-[acp] methyl ester + Malonyl-[acyl-carrier protein] <=> 3-Ketopimeloyl-[acp] methyl ester + CO2 + Acyl-carrier protein (R10119, EC 2.3.1.179, 2.3.1.41). Catalysed by 3-oxoacyl-[acyl-carrier-protein] synthase I: fabB; 3-oxoacyl-[acyl-carrier-protein] synthase II: TX73_010405, TX73_010410, fabF.
(7) 3-Ketopimeloyl-[acp] methyl ester => 3-Hydroxypimeloyl-[acp] methyl ester. 3-Ketopimeloyl-[acp] methyl ester + NADPH + H+ <=> 3-Hydroxypimeloyl-[acp] methyl ester + NADP+ (R10120, EC 1.1.1.100). Catalysed by 3-oxoacyl-[acyl-carrier protein] reductase: TX73_004610, TX73_004615, TX73_008650, TX73_011140, fabG, TX73_017080, TX73_023875, TX73_024180.
(8) 3-Hydroxypimeloyl-[acp] methyl ester => Enoylpimeloyl-[acp] methyl ester. 3-Hydroxypimeloyl-[acp] methyl ester <=> Enoylpimeloyl-[acp] methyl ester + H2O (R10121, EC 4.2.1.59). Catalysed by 3-hydroxyacyl-[acyl-carrier-protein] dehydratase: TX73_010415, fabZ.
(9) Enoylpimeloyl-[acp] methyl ester => Pimeloyl-[acyl-carrier protein] methyl ester. Enoylpimeloyl-[acp] methyl ester + NADPH + H+ <=> Pimeloyl-[acyl-carrier protein] methyl ester + NADP+ (R10122, EC 1.3.1.10). Catalysed by enoyl-[acyl-carrier protein] reductase I: fabI.
(10) Pimeloyl-[acyl-carrier protein] methyl ester => Pimeloyl-[acyl-carrier protein]. Reaction R09725. No gene is listed for this step.

[Further reactions]
- 8-Amino-7-(carboxyamino)nonanoate => Dethiobiotin. 8-Amino-7-(carboxyamino)nonanoate + ATP <=> Dethiobiotin + ADP + Orthophosphate (R12934, EC 6.3.3.3). Catalysed by dethiobiotin synthetase: bioD.
- Biotin => Biotinyl-5'-AMP. ATP + Biotin <=> Diphosphate + Biotinyl-5'-AMP (R01074, EC 6.3.4.15). Catalysed by BirA family transcriptional regulator, biotin operon repressor / biotin---[acetyl-CoA-carboxylase] ligase: TX73_015215.
- Biotinyl-5'-AMP => Holo-[carboxylase]. Biotinyl-5'-AMP + Apo-[carboxylase] <=> AMP + Holo-[carboxylase] (R05145, EC 6.3.4.15). Catalysed by BirA family transcriptional regulator, biotin operon repressor / biotin---[acetyl-CoA-carboxylase] ligase: TX73_015215.
- Biotin sulfoxide => Biotin. Biotin sulfoxide + NADPH + H+ <=> Biotin + NADP+ + H2O (R10127, EC 1.-.-.-). Catalysed by biotin/methionine sulfoxide reductase: TX73_024160.

[Modules complete in this genome]
- Biotin biosynthesis, pimeloyl-ACP/CoA => biotin (M00123)
